ethylene glycol biosynthesis (engineered) in an organism or community that the file does not name
Subsystem of GCA_030296915.1 (dienerlab/2026_strain_course), a genome-scale metabolic model of an organism or community that the file does not name. It holds 6 reactions and 6 genes.

reaction | equation | compartment | EC | gene rule | PMID
Ethanol:NADP+ oxidoreductase | NADP + Ethanol ⇌ H+ + NADPH + Acetaldehyde | cytosol | 1.1.1.2 | AP028031_1_1521 or AP028031_1_1809 or AP028031_1_2462 | -
Glycerol:NADP+ oxidoreductase | NADP + Glycerol ⇌ H+ + NADPH + D-Glyceraldehyde | cytosol | 1.1.1.21 | AP028031_1_1129 or AP028031_1_1521 or AP028031_1_1809 or AP028031_1_1998 or AP028031_1_2462 | -
(R)-Mevalonate:NADP+ oxidoreductase | NADPH + Mevaldate → NADP + Mevalonic acid | cytosol | 1.1.1.2 | AP028031_1_1521 or AP028031_1_1809 or AP028031_1_2462 | -
D-Xylonate hydro-lyase | D-Xylonate → H2O + 2-Dehydro-3-deoxy-D-xylonate | cytosol | 4.2.1.82 | AP028031_1_1595 | -
indole-3-ethanol:NADP+ oxidoreductase | NADP + Tryptophol ⇌ H+ + NADPH + Indoleacetaldehyde | cytosol | 1.1.1.2 | AP028031_1_1521 or AP028031_1_1809 or AP028031_1_2462 | -
6-Hydroxyhexanoate:NADP+ oxidoreductase | NADP + 6-Hydroxyhexanoate ⇌ H+ + NADPH + 6-Oxohexanoate | cytosol | 1.1.1.2 | AP028031_1_1521 or AP028031_1_1809 or AP028031_1_2462 | -